Cardiolipin Biosynthesis CL(18:1(11Z)/22:5(7Z,10Z,13Z,16Z,19Z)/22:5(4Z,7Z,10Z,13Z,16Z)/18:1(9Z)) (SMP0079029, PW080045)

Organism: Bos taurus
Category: Metabolite Pathway / Metabolic
Propagated by homology from SMP0028831

Summary
Cardiolipin (CL) is an important component of the inner mitochondrial membrane where it constitutes about 20% of the total lipid composition. It is essential for the optimal function of numerous enzymes that are involved in mitochondrial energy metabolism. (Wikipedia) Cardiolipin biosynthesis occurs mainly in the mitochondria, but there also exists an alternative synthesis route for CDP-diacylglycerol that takes place in the endoplasmic reticulum. This second route may supplement this pathway. All membrane-localized enzymes are coloured dark green in the image. First, dihydroxyacetone phosphate (or glycerone phosphate) from glycolysis is used by the cytosolic enzyme glycerol-3-phosphate dehydrogenase [NAD(+)] to synthesize sn-glycerol 3-phosphate. Second, the mitochondrial outer membrane enzyme glycerol-3-phosphate acyltransferase esterifies an acyl-group to the sn-1 position of sn-glycerol 3-phosphate to form 1-acyl-sn-glycerol 3-phosphate (lysophosphatidic acid or LPA). Third, the enzyme 1-acyl-sn-glycerol-3-phosphate acyltransferase converts LPA into phosphatidic acid (PA or 1,2-diacyl-sn-glycerol 3-phosphate) by esterifying an acyl-group to the sn-2 position of the glycerol backbone. PA is then transferred to the inner mitochondrial membrane to continue cardiolipin synthesis. Fourth, magnesium-dependent phosphatidate cytidylyltransferase catalyzes the conversion of PA into CDP-diacylglycerol. Fifth, CDP-diacylglycerol--glycerol-3-phosphate 3-phosphatidyltransferase synthesizes phosphatidylglycerophosphate (PGP). Sixth, phosphatidylglycerophosphatase and protein-tyrosine phosphatase dephosphorylates PGP to form phosphatidylglycerol (PG). Last, cardiolipin synthase catalyzes the synthesis of cardiolipin by transferring a phosphatidyl group from a second CDP-diacylglycerol to PG. It requires a divalent metal cation cofactor.

Proteins
Glycerol-3-phosphate dehydrogenase [NAD(+)], cytoplasmic (GPD1, Q5EA88); Phosphatidate cytidylyltransferase 2 (CDS2, A0JNC1); Dihydroxyacetone phosphate acyltransferase (GNPAT, A4IF87); CDP-diacylglycerol--glycerol-3-phosphate 3-phosphatidyltransferase, mitochondrial (PGS1, Q2KJ28); CRLS1 protein (CRLS1, A5PJS7); Protein tyrosine phosphatase, mitochondrial 1 (PTPMT1, Q2NKZ7); 1-acyl-sn-glycerol-3-phosphate acyltransferase delta (AGPAT4, Q5E9R2)

Metabolites
CDP-DG(18:1(11Z)/22:5(7Z,10Z,13Z,16Z,19Z)); CDP-DG(22:5(4Z,7Z,10Z,13Z,16Z)/18:1(9Z)); CL(18:1(11Z)/22:5(7Z,10Z,13Z,16Z,19Z)/22:5(4Z,7Z,10Z,13Z,16Z)/18:1(9Z)); Clupanodonoyl-CoA; Coenzyme A; Cytidine monophosphate; Cytidine triphosphate; Dihydroxyacetone phosphate; Glycerol 3-phosphate; Hydrogen Ion; LPA(18:1(11Z)/0:0); NAD; NADH; PA(18:1(11Z)/22:5(7Z,10Z,13Z,16Z,19Z)); PG(18:1(11Z)/22:5(7Z,10Z,13Z,16Z,19Z)); PGP(18:1(11Z)/22:5(7Z,10Z,13Z,16Z,19Z)); Phosphate; Pyrophosphate; Water; cis-Vaccenoyl-CoA

Reactions and transport
1. NADH + Dihydroxyacetone phosphate + Hydrogen Ion => NAD + Glycerol 3-phosphate; catalyst: Glycerol-3-phosphate dehydrogenase [NAD(+)], cytoplasmic (GPD1)
2. Glycerol 3-phosphate + cis-Vaccenoyl-CoA => Coenzyme A + LPA(18:1(11Z)/0:0); catalyst: Dihydroxyacetone phosphate acyltransferase (GNPAT)
3. Clupanodonoyl-CoA + LPA(18:1(11Z)/0:0) => Coenzyme A + PA(18:1(11Z)/22:5(7Z,10Z,13Z,16Z,19Z)); catalyst: 1-acyl-sn-glycerol-3-phosphate acyltransferase delta (AGPAT4)
4. Transport: PA(18:1(11Z)/22:5(7Z,10Z,13Z,16Z,19Z)) [Mitochondrial Outer Membrane] => PA(18:1(11Z)/22:5(7Z,10Z,13Z,16Z,19Z)) [Mitochondrial Inner Membrane]
5. Cytidine triphosphate + PA(18:1(11Z)/22:5(7Z,10Z,13Z,16Z,19Z)) => CDP-DG(18:1(11Z)/22:5(7Z,10Z,13Z,16Z,19Z)) + Pyrophosphate; catalyst: Phosphatidate cytidylyltransferase 2 (CDS2); EC 2.7.7.41
6. CDP-DG(18:1(11Z)/22:5(7Z,10Z,13Z,16Z,19Z)) + Glycerol 3-phosphate => Cytidine monophosphate + PGP(18:1(11Z)/22:5(7Z,10Z,13Z,16Z,19Z)); catalyst: CDP-diacylglycerol--glycerol-3-phosphate 3-phosphatidyltransferase, mitochondrial (PGS1); EC 2.7.8.5
7. Water + PGP(18:1(11Z)/22:5(7Z,10Z,13Z,16Z,19Z)) => Phosphate + PG(18:1(11Z)/22:5(7Z,10Z,13Z,16Z,19Z)); catalyst: Protein tyrosine phosphatase, mitochondrial 1 (PTPMT1)
8. CDP-DG(22:5(4Z,7Z,10Z,13Z,16Z)/18:1(9Z)) + PG(18:1(11Z)/22:5(7Z,10Z,13Z,16Z,19Z)) => Cytidine monophosphate + CL(18:1(11Z)/22:5(7Z,10Z,13Z,16Z,19Z)/22:5(4Z,7Z,10Z,13Z,16Z)/18:1(9Z)); catalyst: CRLS1 protein (CRLS1)

Linked pathways
Glycolysis via Dihydroxyacetone phosphate

References
PMID 22409430, PMID 16305752, PMID 19393038